De Novo Triacylglycerol Biosynthesis TG(a-21:0/i-12:0/i-19:0) (SMP0110595, PW111638)

Organism: Bos taurus
Category: Metabolic

Summary:
A triglyceride (TG, triacylglycerol, TAG, or triacylglyceride) is an ester derived from glycerol and three fatty acids. Triglycerides are the main constituents of body fat in humans and other animals, as well as vegetable fat. They are also present in the blood to enable the bidirectional transference of adipose fat and blood glucose from the liver, and are a major component of human skin oils (Wikipedia). De novo biosynthesis of triglycerides is also known as the phosphatidic acid pathway, and it is mainly associated with the liver and adipose tissue. All membrane-localized enzymes are coloured dark green in the image. First, dihydroxyacetone phosphate (or glycerone phosphate) from glycolysis is used by the cytosolic enzyme glycerol-3-phosphate dehydrogenase [NAD(+)] to synthesize sn-glycerol 3-phosphate. Second, the mitochondrial outer membrane enzyme glycerol-3-phosphate acyltransferase esterifies an acyl-group to the sn-1 position of sn-glycerol 3-phosphate to form 1-acyl-sn-glycerol 3-phosphate (lysophosphatidic acid or LPA). The next three steps are localized to the endoplasmic reticulum membrane. The enzyme 1-acyl-sn-glycerol-3-phosphate acyltransferase converts LPA into phosphatidic acid (1,2-diacyl-sn-glycerol 3-phosphate) by esterifying an acyl-group to the sn-2 position of the glycerol backbone. Next, magnesium-dependent phosphatidate phosphatase catalyzes the conversion of phosphatidic acid into diacylglycerol. Last, the enzyme diacylglycerol O-acyltransferase synthesizes triacylglycerol from diacylglycerol and a fatty acyl-CoA.

Steps:
1. NADH + Dihydroxyacetone phosphate + Hydrogen Ion => NAD + Glycerol 3-phosphate; catalysed by Glycerol-3-phosphate dehydrogenase [NAD(+)], cytoplasmic (GPD1)
2. Anteisoheneicosanoyl-CoA + Glycerol 3-phosphate => Coenzyme A + LPA(a-21:0/0:0); catalysed by Dihydroxyacetone phosphate acyltransferase (GNPAT)
3. Transport: LPA(a-21:0/0:0) [Mitochondrial Outer Membrane] => LPA(a-21:0/0:0) [Endoplasmic Reticulum Membrane]
4. Isododecanoyl-CoA + LPA(a-21:0/0:0) => Coenzyme A + PA(a-21:0/i-12:0); catalysed by 1-acyl-sn-glycerol-3-phosphate acyltransferase alpha (AGPAT1)
5. Water + PA(a-21:0/i-12:0) => DG(a-21:0/i-12:0/0:0) + Phosphate; catalysed by Lipin 1 (LPIN1)
6. DG(a-21:0/i-12:0/0:0) + Isononadecanoyl-CoA => Coenzyme A + TG(a-21:0/i-12:0/i-19:0); catalysed by Diacylglycerol O-acyltransferase 1 (DGAT1)

Linked pathways:
Glycolysis via Dihydroxyacetone phosphate

Proteins:
Glycerol-3-phosphate dehydrogenase [NAD(+)], cytoplasmic (GPD1, Q5EA88); Dihydroxyacetone phosphate acyltransferase (GNPAT, A4IF87); Lipin 1 (LPIN1, E1BPE8); Diacylglycerol O-acyltransferase 1 (DGAT1, Q8MK44); 1-acyl-sn-glycerol-3-phosphate acyltransferase alpha (AGPAT1, Q95JH2)

Metabolites:
Anteisoheneicosanoyl-CoA; Coenzyme A; DG(a-21:0/i-12:0/0:0); Dihydroxyacetone phosphate; Glycerol 3-phosphate; Hydrogen Ion; Isododecanoyl-CoA; Isononadecanoyl-CoA; LPA(a-21:0/0:0); NAD; NADH; PA(a-21:0/i-12:0); Phosphate; TG(a-21:0/i-12:0/i-19:0); Water